One subsystem of SRR9206484.asm1 (Gibbons-Lab/2021_microbiome_course_data), a genome-scale metabolic model of an organism or community that the file does not name: 20 reactions and 7 genes.
The model file names no subsystems; reactions are grouped by the subsystem or pathway that their identifiers have in BiGG, VMH, KEGG or MetaCyc, so a group may be only a fragment of its pathway.

reaction | equation | compartment | EC | gene rule | PMID
DATP:cytidine 5'-phosphotransferase | Cytidine + DATP → CMP + DADP + H+ | cytosol | 2.7.1.48 | k141_81_17 | -
DATP:uridine 5'-phosphotransferase | DATP + Uridine → DADP + H+ + UMP | cytosol | 2.7.1.48 | k141_81_17 | -
DCMP deaminase | DCMP + H2O + H+ → DUMP + Ammonium | cytosol | 3.5.4.12 | k141_52_11 | -
DGTP:cytidine 5'-phosphotransferase | Cytidine + DGTP → CMP + DGDP + H+ | cytosol | 2.7.1.48 | k141_81_17 | -
DGTP:uridine 5'-phosphotransferase | DGTP + Uridine → DGDP + H+ + UMP | cytosol | 2.7.1.48 | k141_81_17 | -
Dihydropyrimidinase | 5,6-dihydrouracil + H2O → N-Carbamoyl-beta-alanine + H+ | cytosol | 3.5.2.2 | k141_132_50 | -
Beta-ureidopropionase | N-Carbamoyl-beta-alanine + H2O + 2 H+ → Beta-Alanine + CO2 + Ammonium | cytosol | 3.5.1.6 | k141_46_1 | -
DTTP:cytidine 5'-phosphotransferase | Cytidine + DTTP → CMP + DTDP + H+ | cytosol | 2.7.1.48 | k141_81_17 | -
DTTP:uridine 5'-phosphotransferase | DTTP + Uridine → DTDP + H+ + UMP | cytosol | 2.7.1.48 | k141_81_17 | -
RNTR3_2 | CTP + Reduced FMN → DCTP + FMN C17H19N4O9P + H2O | cytosol | - | k141_45_13 | -
DCTP:cytidine 5'-phosphotransferase | Cytidine + DCTP → CMP + DCDP + H+ | cytosol | 2.7.1.48 | k141_81_17 | -
DCTP:uridine 5'-phosphotransferase | DCTP + Uridine → DCDP + H+ + UMP | cytosol | 2.7.1.48 | k141_81_17 | -
RNTR4_2 | Reduced FMN + UTP → DUTP + FMN C17H19N4O9P + H2O | cytosol | - | k141_45_13 | -
DUTP:cytidine 5'-phosphotransferase | Cytidine + DUTP ⇌ CMP + DUDP + H+ | cytosol | 2.7.1.48 | k141_81_17 | -
DUTP:uridine 5'-phosphotransferase | DUTP + Uridine → DUDP + H+ + UMP | cytosol | 2.7.1.48 | k141_81_17 | -
UTP:cytidine 5'-phosphotransferase | Cytidine + UTP → CMP + H+ + UDP | cytosol | 2.7.1.48 | k141_81_17 | -
UTP:uridine 5'-phosphotransferase | Uridine + UTP → H+ + UDP + UMP | cytosol | 2.7.1.48 | k141_81_17 | -
ITP:cytidine 5'-phosphotransferase | Cytidine + ITP → CMP + H+ + IDP | cytosol | 2.7.1.48 | k141_101_3 or k141_81_17 | -
Pyruvate kinase(5) | H+ + IDP + Phosphoenolpyruvate → ITP + Pyruvate | cytosol | 2.7.1.40 | k141_89_23 | -
Uridine kinase (ITP:Uridine) | ITP + Uridine → H+ + IDP + UMP | cytosol | 2.7.1.48 | k141_101_3 or k141_81_17 | -

Subsystem: Pyrimidine metabolism